output_orthofinder_from_IAI1 (PaulineGHG/aucomana): flavin biosynthesis III (fungi)
Organism: an organism or community that the file does not name
6 reactions and 6 genes.

reaction | equation | compartment | EC | gene rule | PMID
3,4-dihydroxy-2-butanone-4-phosphate synthase | D-ribulose 5-phosphate => H+ + formate + 1-deoxy-L-glycero-tetrulose 4-phosphate | cytosol | - | SF3081 | -
GTP cyclohydrolase II | 3 H2O + GTP => 2 H+ + diphosphate + 2,5-diamino-6-(5-phospho-D-ribosylamino)pyrimidin-4(3H)-one + formate | cytosol | - | SF1281 | -
riboflavin synthase, alpha subunit | H+ + 2 6,7-dimethyl-8-(1-D-ribityl)lumazine => 5-amino-6-(D-ribitylamino)uracil + riboflavin | cytosol | - | (SF1690) or (SF0352) | -
bifunctional riboflavin kinase and FAD synthetase | riboflavin + ATP => FMN + ADP + H+ | cytosol | - | SF0021 | -
bifunctional riboflavin kinase and FAD synthetase | FMN + H+ + ATP <=> FAD + diphosphate | cytosol | - | SF0021 | -
2,5-diamino-6-(5-phosphoribitylamino)pyrimidin-4(3H)-one deaminase | H+ + 2,5-diamino-6-(5-phospho-D-ribitylamino)pyrimidin-4(3H)-one + H2O => 5-amino-6-(5-phospho-D-ribitylamino)uracil + ammonium | cytosol | - | SF0351 | -